# Drug metabolism - other enzymes - Mycobacterium tuberculosis UT205
KEGG pathway mtd00983
Organism: Mycobacterium tuberculosis UT205 (Prokaryotes > Bacteria > Actinomycetota > Mycobacterium)
Genes are placed on KEGG's reference pathway by orthology. The organism may not use every step.
Class: Metabolism > Xenobiotics biodegradation and metabolism

Reactions:
* 5'-Deoxy-5-fluorocytidine => Doxifluridine (JP19/INN). 5'-Deoxy-5-fluorocytidine + H2O <=> 5'-Deoxy-5-fluorouridine + Ammonia (R08221, EC 3.5.4.5). Catalysed by cytidine deaminase: cdd (UDA_3315c).
* Doxifluridine (JP19/INN) => Fluorouracil (JP19/USP/INN). 5'-Deoxy-5-fluorouridine + Orthophosphate <=> 5-FU + 5-Deoxyribose-1-phosphate (R08222, EC 2.4.2.4). Catalysed by thymidine phosphorylase: deoA (UDA_3314c).
* 5-Fluorodeoxyuridine diphosphate => 5-Fluorodeoxyuridine triphosphate. ATP + 5-Fluorodeoxyuridine diphosphate <=> ADP + 5-Fluorodeoxyuridine triphosphate (R11895, EC 2.7.4.6). Catalysed by nucleoside-diphosphate kinase: ndkA (UDA_2445c).
* 5-Fluorodeoxyuridine triphosphate => 5-Fluorodeoxyuridine monophosphate. 5-Fluorodeoxyuridine triphosphate + H2O <=> 5-Fluorodeoxyuridine monophosphate + Diphosphate (R11896, EC 3.6.1.23). Catalysed by dUTP diphosphatase: dut (UDA_2697c).
* 5-Fluorouridine diphosphate => 5-Fluorouridine triphosphate. ATP + 5-Fluorouridine diphosphate <=> ADP + 5-Fluorouridine triphosphate (R11894, EC 2.7.4.6). Catalysed by nucleoside-diphosphate kinase: ndkA.
* Fluorouracil (JP19/USP/INN) <=> Floxuridine (USP/INN). 5-FU + 2-Deoxy-D-ribose 1-phosphate <=> 5-Fluorodeoxyuridine + Orthophosphate (R08230, EC 2.4.2.4). Catalysed by thymidine phosphorylase: deoA.
* 6-Methylmercaptopurine => 6-Methylthiopurine 5'-monophosphate ribonucleotide. 6-Methylmercaptopurine + 5-Phospho-alpha-D-ribose 1-diphosphate <=> 6-Methylthiopurine 5'-monophosphate ribonucleotide + Diphosphate (R08238, EC 2.4.2.8). Catalysed by hypoxanthine phosphoribosyltransferase: hpt (UDA_3624c).
* Mercaptopurine (INN) => 6-Thioinosine-5'-monophosphate. 6-Mercaptopurine + 5-Phospho-alpha-D-ribose 1-diphosphate <=> 6-Thioinosine-5'-monophosphate + Diphosphate (R08237, EC 2.4.2.8). Catalysed by hypoxanthine phosphoribosyltransferase: hpt.
* 6-Thioinosine-5'-monophosphate => 6-Thioxanthine 5'-monophosphate. 6-Thioinosine-5'-monophosphate + NAD+ + H2O <=> 6-Thioxanthine 5'-monophosphate + NADH + H+ (R08240, EC 1.1.1.205). Catalysed by IMP dehydrogenase: guaB3 (UDA_3410c), guaB2 (UDA_3411c).
* 6-Thioxanthine 5'-monophosphate => 6-Thioguanosine monophosphate. 6-Thioxanthine 5'-monophosphate + ATP + L-Glutamine + H2O <=> 6-Thioguanosine monophosphate + AMP + Diphosphate + L-Glutamate (R08244, EC 6.3.5.2). Catalysed by GMP synthase (glutamine-hydrolysing): guaA (UDA_3396c).
* 6-Mercaptopurine ribonucleoside triphosphate => 6-Thioinosine-5'-monophosphate. 6-Mercaptopurine ribonucleoside triphosphate + H2O <=> 6-Thioinosine-5'-monophosphate + Diphosphate (R08243, EC 3.6.1.66). Catalysed by XTP/dITP diphosphohydrolase: UDA_1341.
* Tioguanine (INN) => 6-Thioguanosine monophosphate. Thioguanine + 5-Phospho-alpha-D-ribose 1-diphosphate <=> 6-Thioguanosine monophosphate + Diphosphate (R08245, EC 2.4.2.8). Catalysed by hypoxanthine phosphoribosyltransferase: hpt.
* Isoniazid (JP19/USP/INN) => N-Acetylisoniazid. Acetyl-CoA + Isoniazid <=> CoA + N-Acetylisoniazid (R08248, EC 2.3.1.5). Catalysed by arylamine N-acetyltransferase: nat (UDA_3566c).
* Acetylhydrazine => N,N'-Diacetylhydrazine. Acetyl-CoA + Acetylhydrazine <=> CoA + N,N'-Diacetylhydrazine (R08250, EC 2.3.1.5). Catalysed by arylamine N-acetyltransferase: nat.
* Hydrazine => Acetylhydrazine. Acetyl-CoA + Hydrazine <=> CoA + Acetylhydrazine (R11902, EC 2.3.1.5). Catalysed by arylamine N-acetyltransferase: nat.
* Isoniazid (JP19/USP/INN) => Isonicotinoyl radical. Isoniazid + Hydrogen peroxide <=> Isonicotinoyl radical + Diimine + 2 H2O (R11906, EC 1.11.1.21). Catalysed by catalase-peroxidase: katG (UDA_1908c).

Compounds on the reference map, across all species:
NAD+; NADP+; R-S-Glutathione; 6-Mercaptopurine; 5-Fluorodeoxyuridine monophosphate; 6-Thioinosine-5'-monophosphate; Hydrazine; Fluoroacetate; Azathioprine; Isoniazid; Isonicotinic acid; Acetylhydrazine; N-Acetylisoniazid; Thioguanine; 5-FU; SN-38; SN38 glucuronide; 5-Fluorodeoxyuridine; Capecitabine; Tegafur; 5'-Deoxy-5-fluorouridine; Carmofur; APC; NPC; 6-Thiourate; 6-Methylmercaptopurine; 6-Methylthiopurine 5'-monophosphate ribonucleotide; 6-Mercaptopurine ribonucleoside 5'-diphosphate; 6-Mercaptopurine ribonucleoside triphosphate; 6-Thioxanthine 5'-monophosphate; 6-Thioguanosine monophosphate; 6-Methylthioguanosine monophosphate; 1-Methyl-4-nitroimidazole; N,N'-Diacetylhydrazine; Isonicotinylglycine; Isoniazid pyruvate; Isoniazid alpha-ketoglutaric acid; 5,6-Dihydro-5-fluorouracil; alpha-Fluoro-beta-ureidopropionic acid; alpha-Fluoro-beta-alanine; 5-Fluorouridine; 5-Fluorouridine monophosphate; 5'-Deoxy-5-fluorocytidine; Irinotecan; 5-Fluorouridine diphosphate; 5-Fluorouridine triphosphate; 5-Fluorodeoxyuridine diphosphate; 5-Fluorodeoxyuridine triphosphate; Isonicotinoyl radical; Hepatotoxins; Isonicotinoyl-NAD adduct; Isonicotinoyl-NADP adduct
